# Metabolic pathways - Staphylococcus aureus subsp. aureus 55/2053 (part 3 of 6)
KEGG pathway saua01100
Organism: Staphylococcus aureus subsp. aureus 55/2053 (Prokaryotes > Bacteria > Bacilli > Staphylococcus)
Projected from a reference pathway through KEGG orthologs, so not all of it need apply to this organism.

Pyruvate oxidation, pyruvate => acetyl-CoA (module M00307, complete in this genome)
Alternative to steps 1-3: Pyruvate <=> Acetyl-CoA. Pyruvate + CoA + NAD+ <=> Acetyl-CoA + CO2 + NADH + H+ (R00209, EC 1.2.1.104). Catalysed by pyruvate dehydrogenase E1 component subunit alpha: SAAG_02202; pyruvate dehydrogenase E1 component subunit beta: SAAG_02203; dihydrolipoyl dehydrogenase: SAAG_01433, SAAG_02205; pyruvate dehydrogenase E2 component (dihydrolipoyllysine-residue acetyltransferase): SAAG_02204. Alternatively: 2 Reduced ferredoxin + Acetyl-CoA + CO2 + 2 H+ <=> 2 Oxidized ferredoxin + Pyruvate + CoA (R01196, EC 1.2.7.11). Catalysed by 2-oxoglutarate/2-oxoacid ferredoxin oxidoreductase subunit alpha: SAAG_01887; 2-oxoglutarate/2-oxoacid ferredoxin oxidoreductase subunit beta: SAAG_01888.
(4) Enzyme N6-(dihydrolipoyl)lysine <=> Enzyme N6-(lipoyl)lysine. Enzyme N6-(dihydrolipoyl)lysine + NAD+ <=> Enzyme N6-(lipoyl)lysine + NADH + H+ (R07618, EC 1.8.1.4). Catalysed by dihydrolipoyl dehydrogenase: SAAG_01433, SAAG_02205.

Arginine biosynthesis, ornithine => arginine (module M00844, complete in this genome)
(1) Carbamoyl phosphate + L-Ornithine <=> L-Citrulline. Carbamoyl phosphate + L-Ornithine <=> Orthophosphate + L-Citrulline (R01398, EC 2.1.3.3). Catalysed by ornithine carbamoyltransferase: SAAG_00456, SAAG_02692.
(2) L-Citrulline + L-Aspartate <=> N-(L-Arginino)succinate. ATP + L-Citrulline + L-Aspartate <=> AMP + Diphosphate + N-(L-Arginino)succinate (R01954, EC 6.3.4.5). Catalysed by argininosuccinate synthase: SAAG_01314.
(3) N-(L-Arginino)succinate <=> L-Arginine + Fumarate. N-(L-Arginino)succinate <=> Fumarate + L-Arginine (R01086, EC 4.3.2.1). Catalysed by argininosuccinate lyase: SAAG_01313.

Staphyloferrin A biosynthesis, L-ornithine => staphyloferrin A (module M00876, complete in this genome)
(1) L-Ornithine <=> D-Ornithine (R00672, EC 5.1.1.12). Catalysed by ornithine racemase: SAAG_00013.
(2) D-Ornithine + Citrate <=> N5-Citryl-D-ornithine. D-Ornithine + Citrate + ATP <=> N5-Citryl-D-ornithine + AMP + Diphosphate (R12353, EC 6.3.2.58). Catalysed by D-ornithine---citrate ligase: SAAG_00016.
(3) N5-Citryl-D-ornithine + Citrate <=> Staphyloferrin A. N5-Citryl-D-ornithine + Citrate + ATP <=> Staphyloferrin A + AMP + Diphosphate (R12354, EC 6.3.2.57). Catalysed by staphyloferrin A synthase: SAAG_00014.

Lipoic acid biosynthesis, animals and bacteria, octanoyl-ACP => dihydrolipoyl-H => dihydrolipoyl-E2 (module M00883, complete in this genome)
(1) Octanoyl-[acp] <=> [Glycine cleavage system H]-N6-octanoyl-L-lysine. Octanoyl-[acp] + Glycine cleavage system H <=> [Glycine cleavage system H]-N6-octanoyl-L-lysine + Acyl-carrier protein (R12428, EC 2.3.1.181). Catalysed by lipoyl(octanoyl) transferase: SAAG_01447.
(2) [Glycine cleavage system H]-N6-octanoyl-L-lysine <=> Dihydrolipoylprotein. [Glycine cleavage system H]-N6-octanoyl-L-lysine + [Fe-S] cluster scaffold protein carrying a [4Fe-4S]2+ cluster + 2 S-Adenosyl-L-methionine + 2 Reduced [2Fe-2S] ferredoxin + 8 H+ <=> Dihydrolipoylprotein + [Fe-S] cluster scaffold protein + 2 Hydrogen sulfide + 4 Fe2+ + 2 L-Methionine + 2 5'-Deoxyadenosine + 2 Oxidized [2Fe-2S] ferredoxin (R12424, EC 2.8.1.8). Catalysed by lipoyl synthase: SAAG_01277.
(3) Dihydrolipoylprotein <=> Enzyme N6-(dihydrolipoyl)lysine. Dihydrolipoylprotein + Lipoyl-carrier protein E2 <=> Glycine cleavage system H + Enzyme N6-(dihydrolipoyl)lysine (R12432, EC 2.3.1.204). Catalysed by lipoyl-[GcvH]:protein N-lipoyltransferase: SAAG_01011.

Staphylopine biosynthesis, L-histidine => staphylopine (module M00949, complete in this genome)
(1) L-Histidine <=> D-Histidine (R12313, EC 5.1.1.24). Catalysed by histidine racemase: SAAG_00296.
(2) D-Histidine <=> (2S)-2-Amino-4-{[(1R)-1-carboxy-2-(1H-imidazol-4-yl)ethyl]amino}butanoate. S-Adenosyl-L-methionine + D-Histidine <=> (2S)-2-Amino-4-{[(1R)-1-carboxy-2-(1H-imidazol-4-yl)ethyl]amino}butanoate + 5'-Methylthioadenosine (R12341, EC 2.5.1.152). Catalysed by histidine 2-aminobutanoyltransferase: SAAG_00295.
(3) (2S)-2-Amino-4-{[(1R)-1-carboxy-2-(1H-imidazol-4-yl)ethyl]amino}butanoate <=> Staphylopine. Staphylopine + NADP+ + H2O <=> (2S)-2-Amino-4-{[(1R)-1-carboxy-2-(1H-imidazol-4-yl)ethyl]amino}butanoate + Pyruvate + NADPH + H+ (R12237, EC 1.5.1.52). Catalysed by staphylopine/pseudopaline/yersinopine dehydrogenase: SAAG_00294.

Phosphate acetyltransferase-acetate kinase pathway, acetyl-CoA => acetate (module M00579, complete in this genome)
(1) Acetyl-CoA <=> Acetyl phosphate. Acetyl-CoA + Orthophosphate <=> CoA + Acetyl phosphate (R00230, EC 2.3.1.8). Catalysed by phosphate acetyltransferase: SAAG_01010.
(2) Acetyl phosphate <=> Acetate. ATP + Acetate <=> ADP + Acetyl phosphate (R00315, EC 2.7.2.1). Catalysed by acetate kinase: SAAG_01614.

UDP-ManNAcA biosynthesis, UDP-GlcNAc => UDP-ManNAcA (module M01014, complete in this genome)
(1) UDP-N-acetyl-alpha-D-glucosamine <=> UDP-N-acetyl-D-mannosamine (R00420, EC 5.1.3.14). Catalysed by UDP-N-acetylglucosamine 2-epimerase (non-hydrolysing): SAAG_00647, SAAG_02324.
(2) UDP-N-acetyl-D-mannosamine <=> UDP-N-acetyl-D-mannosaminouronate. UDP-N-acetyl-D-mannosamine + 2 NAD+ + H2O <=> UDP-N-acetyl-D-mannosaminouronate + 2 NADH + 2 H+ (R03317, EC 1.1.1.336). Catalysed by UDP-N-acetyl-D-mannosaminuronic acid dehydrogenase: SAAG_00646.

Citrate cycle (TCA cycle, Krebs cycle) (module M00009, partly present)
(1) Acetyl-CoA + Oxaloacetate <=> Citrate. Reaction R00351 (SAAG_01599), as in step 1 of module M00010.
(2) Citrate <=> Isocitrate. Reaction R01325 (SAAG_01960), as in step 2 of module M00010. Then: Reaction R01900 (SAAG_01960), as in step 2 of module M00010. Alternatively: Reaction R01324 (SAAG_01960), as in step 2 of module M00010.
(3) Isocitrate <=> 2-Oxoglutarate. Reaction R01899 (SAAG_01598), as in step 3 of module M00010. Then: Reaction R00268 (SAAG_01598), as in step 3 of module M00010. Alternatively: Reaction R00267 (SAAG_01598), as in step 3 of module M00010.
(4) 2-Oxoglutarate + Enzyme N6-(lipoyl)lysine => [Dihydrolipoyllysine-residue succinyltransferase] S-succinyldihydrolipoyllysine. 2-Oxoglutarate + Thiamin diphosphate <=> 3-Carboxy-1-hydroxypropyl-ThPP + CO2 (R00621, EC 1.2.4.2). Catalysed by 2-oxoglutarate dehydrogenase E1 component: SAAG_02021. Then: 3-Carboxy-1-hydroxypropyl-ThPP + Enzyme N6-(lipoyl)lysine <=> [Dihydrolipoyllysine-residue succinyltransferase] S-succinyldihydrolipoyllysine + Thiamin diphosphate (R03316, EC 1.2.4.2). Catalysed by 2-oxoglutarate dehydrogenase E1 component: SAAG_02021. Alternatively: 2-Oxoglutarate + Enzyme N6-(lipoyl)lysine <=> [Dihydrolipoyllysine-residue succinyltransferase] S-succinyldihydrolipoyllysine + CO2 (R01700, EC 1.2.4.2). Catalysed by 2-oxoglutarate dehydrogenase E1 component: SAAG_02021.
(5) [Dihydrolipoyllysine-residue succinyltransferase] S-succinyldihydrolipoyllysine => Succinyl-CoA + Enzyme N6-(dihydrolipoyl)lysine. Succinyl-CoA + Enzyme N6-(dihydrolipoyl)lysine <=> CoA + [Dihydrolipoyllysine-residue succinyltransferase] S-succinyldihydrolipoyllysine (R02570, EC 2.3.1.61). Catalysed by 2-oxoglutarate dehydrogenase E2 component (dihydrolipoamide succinyltransferase): SAAG_02020.
(6) Enzyme N6-(dihydrolipoyl)lysine <=> Enzyme N6-(lipoyl)lysine. Reaction R07618 (SAAG_01433, SAAG_02205), as in step 4 of module M00307.
Alternative to steps 4-5: 2-Oxoglutarate <=> Succinyl-CoA. 2 Reduced ferredoxin + Succinyl-CoA + CO2 + 2 H+ <=> 2 Oxidized ferredoxin + 2-Oxoglutarate + CoA (R01197, EC 1.2.7.11, 1.2.7.3). Catalysed by 2-oxoglutarate/2-oxoacid ferredoxin oxidoreductase subunit alpha: SAAG_01887; 2-oxoglutarate/2-oxoacid ferredoxin oxidoreductase subunit beta: SAAG_01888.
(7) Succinyl-CoA <=> Succinate. ATP + Succinate + CoA <=> ADP + Orthophosphate + Succinyl-CoA (R00405, EC 6.2.1.5). Catalysed by succinyl-CoA synthetase alpha subunit: SAAG_01844; succinyl-CoA synthetase beta subunit: SAAG_01843.
(8) Succinate <=> Fumarate. Quinone + Succinate <=> Hydroquinone + Fumarate (R02164, EC 1.3.5.1). Catalysed by succinate dehydrogenase flavoprotein subunit: SAAG_02256; succinate dehydrogenase cytochrome b subunit: SAAG_02255.
(9) Fumarate <=> (S)-Malate. (S)-Malate <=> Fumarate + H2O (R01082, EC 4.2.1.2). Catalysed by fumarate hydratase, class II: SAAG_01752.
(10) (S)-Malate <=> Oxaloacetate. (S)-Malate + Quinone <=> Oxaloacetate + Hydroquinone (R00361, EC 1.1.5.4). Catalysed by malate dehydrogenase (quinone): SAAG_00194, SAAG_00425.

Histidine biosynthesis, PRPP => histidine (module M00026, partly present)
(1) 5-Phospho-alpha-D-ribose 1-diphosphate <=> 1-(5-Phospho-D-ribosyl)-ATP. 1-(5-Phospho-D-ribosyl)-ATP + Diphosphate <=> ATP + 5-Phospho-alpha-D-ribose 1-diphosphate (R01071, EC 2.4.2.17). Catalysed by ATP phosphoribosyltransferase: SAAG_00503.
(2) 1-(5-Phospho-D-ribosyl)-ATP <=> Phosphoribosyl-AMP. 1-(5-Phospho-D-ribosyl)-ATP + H2O <=> Phosphoribosyl-AMP + Diphosphate (R04035, EC 3.6.1.31). Catalysed by phosphoribosyl-AMP cyclohydrolase / phosphoribosyl-ATP pyrophosphohydrolase: SAAG_00496.
(3) Phosphoribosyl-AMP <=> 5-(5-Phospho-D-ribosylaminoformimino)-1-(5-phosphoribosyl)-imidazole-4-carboxamide. Phosphoribosyl-AMP + H2O <=> 5-(5-Phospho-D-ribosylaminoformimino)-1-(5-phosphoribosyl)-imidazole-4-carboxamide (R04037, EC 3.5.4.19). Catalysed by phosphoribosyl-AMP cyclohydrolase / phosphoribosyl-ATP pyrophosphohydrolase: SAAG_00496.
(4) 5-(5-Phospho-D-ribosylaminoformimino)-1-(5-phosphoribosyl)-imidazole-4-carboxamide <=> N-(5'-Phospho-D-1'-ribulosylformimino)-5-amino-1-(5''-phospho-D-ribosyl)-4-imidazolecarboxamide (R04640, EC 5.3.1.16). Catalysed by phosphoribosylformimino-5-aminoimidazole carboxamide ribotide isomerase: SAAG_00498.
(5) N-(5'-Phospho-D-1'-ribulosylformimino)-5-amino-1-(5''-phospho-D-ribosyl)-4-imidazolecarboxamide <=> D-erythro-1-(Imidazol-4-yl)glycerol 3-phosphate. N-(5'-Phospho-D-1'-ribulosylformimino)-5-amino-1-(5''-phospho-D-ribosyl)-4-imidazolecarboxamide + L-Glutamine <=> D-erythro-1-(Imidazol-4-yl)glycerol 3-phosphate + 1-(5'-Phosphoribosyl)-5-amino-4-imidazolecarboxamide + L-Glutamate (R04558, EC 4.3.2.10). Catalysed by imidazole glycerol-phosphate synthase subunit HisF: SAAG_00497; imidazole glycerol-phosphate synthase subunit HisH: SAAG_00499.
(6) D-erythro-1-(Imidazol-4-yl)glycerol 3-phosphate <=> 3-(Imidazol-4-yl)-2-oxopropyl phosphate. D-erythro-1-(Imidazol-4-yl)glycerol 3-phosphate <=> 3-(Imidazol-4-yl)-2-oxopropyl phosphate + H2O (R03457, EC 4.2.1.19). Catalysed by imidazoleglycerol-phosphate dehydratase: SAAG_00500.
(7) 3-(Imidazol-4-yl)-2-oxopropyl phosphate <=> L-Histidinol phosphate. L-Histidinol phosphate + 2-Oxoglutarate <=> 3-(Imidazol-4-yl)-2-oxopropyl phosphate + L-Glutamate (R03243, EC 2.6.1.9). Catalysed by histidinol-phosphate aminotransferase: SAAG_00501, SAAG_01147.
(8) L-Histidinol phosphate <=> L-Histidinol. Reaction R03013. No gene is listed for this step.
(9) L-Histidinol <=> L-Histidinal. L-Histidinol + NAD+ <=> L-Histidinal + NADH + H+ (R03012, EC 1.1.1.23). Catalysed by histidinol dehydrogenase: SAAG_00502.
(10) L-Histidinal <=> L-Histidine. L-Histidinal + H2O + NAD+ <=> L-Histidine + NADH + H+ (R01163, EC 1.1.1.23). Catalysed by histidinol dehydrogenase: SAAG_00502.

Heme biosynthesis, plants and bacteria, glutamate => heme (module M00121, partly present)
(1) L-Glutamate <=> L-Glutamyl-tRNA(Glu). tRNA(Glu) + L-Glutamate + ATP <=> L-Glutamyl-tRNA(Glu) + Diphosphate + AMP (R05578, EC 6.1.1.24). Catalysed by nondiscriminating glutamyl-tRNA synthetase: SAAG_00945.
(2) L-Glutamyl-tRNA(Glu) <=> (S)-4-Amino-5-oxopentanoate. Reaction R04109 (SAAG_01577), as in step 1 of module M00926.
(3) (S)-4-Amino-5-oxopentanoate <=> 5-Aminolevulinate. Reaction R02272 (SAAG_01572, SAAG_02382), as in step 2 of module M00926.
(4) 5-Aminolevulinate <=> Porphobilinogen. Reaction R00036 (SAAG_01573), as in step 3 of module M00926.
(5) Porphobilinogen <=> Hydroxymethylbilane. Reaction R00084 (SAAG_01575), as in step 4 of module M00926.
(6) Hydroxymethylbilane <=> Uroporphyrinogen III. Reaction R03165 (SAAG_01574), as in step 5 of module M00926.
(7) Uroporphyrinogen III <=> Coproporphyrinogen III. Reaction R03197 (SAAG_01735), as in step 6 of module M00926.
(8) Coproporphyrinogen III <=> Protoporphyrinogen IX. Reaction R03220 or R06895. No gene is listed for this step.
(9) Protoporphyrinogen IX <=> Protoporphyrin. Protoporphyrinogen IX + 3 Oxygen <=> Protoporphyrin + 3 Hydrogen peroxide (R03222, EC 1.3.3.4). Catalysed by protoporphyrinogen/coproporphyrinogen III oxidase: SAAG_01733.
(10) Protoporphyrin <=> Heme. Protoporphyrin + Fe2+ <=> Heme + 2 H+ (R00310, EC 4.98.1.1). Catalysed by protoporphyrin/coproporphyrin ferrochelatase: SAAG_01734.

Tetrahydrofolate biosynthesis, GTP => THF (module M00126, partly present)
(1) GTP <=> Formamidopyrimidine nucleoside triphosphate. Reaction R00428 (SAAG_00987), as in step 1 of module M00988.
(2) Formamidopyrimidine nucleoside triphosphate <=> 2,5-Diaminopyrimidine nucleoside triphosphate. Reaction R05046 (SAAG_00987), as in step 2 of module M00988.
(3) 2,5-Diaminopyrimidine nucleoside triphosphate <=> 2,5-Diamino-6-(5'-triphosphoryl-3',4'-trihydroxy-2'-oxopentyl)-amino-4-oxopyrimidine. Reaction R05048 (SAAG_00987), as in step 3 of module M00988.
(4) 2,5-Diamino-6-(5'-triphosphoryl-3',4'-trihydroxy-2'-oxopentyl)-amino-4-oxopyrimidine <=> 7,8-Dihydroneopterin 3'-triphosphate. Reaction R04639 (SAAG_00987), as in step 4 of module M00988.
(5) 7,8-Dihydroneopterin 3'-triphosphate <=> Dihydroneopterin phosphate. Reaction R04638. No gene is listed for this step.
(6) Dihydroneopterin phosphate <=> 7,8-Dihydroneopterin. Reaction R04621. No gene is listed for this step.
Alternative to steps 5-6: 7,8-Dihydroneopterin 3'-triphosphate <=> 7,8-Dihydroneopterin. 7,8-Dihydroneopterin 3'-triphosphate + 3 H2O <=> 7,8-Dihydroneopterin + 3 Orthophosphate (R04620, EC 3.1.3.1). Catalysed by alkaline phosphatase: SAAG_00448.
(7) 7,8-Dihydroneopterin <=> 6-(Hydroxymethyl)-7,8-dihydropterin. Reaction R03504. No gene is listed for this step.
(8) 6-(Hydroxymethyl)-7,8-dihydropterin <=> 6-Hydroxymethyl-7,8-dihydropterin diphosphate. Reaction R03503. No gene is listed for this step.
(9) From the product of step 7: 6-(Hydroxymethyl)-7,8-dihydropterin <=> Dihydropteroate. Reaction R03066. No gene is listed for this step.
(10) From the product of step 8: 6-Hydroxymethyl-7,8-dihydropterin diphosphate <=> Dihydropteroate. Reaction R03067. No gene is listed for this step.
(11) Dihydropteroate <=> Dihydrofolate. ATP + Dihydropteroate + L-Glutamate <=> ADP + Orthophosphate + Dihydrofolate (R02237, EC 6.3.2.12, 6.3.2.17). Catalysed by dihydrofolate synthase / folylpolyglutamate synthase: SAAG_01568.
(12) Dihydrofolate <=> Tetrahydrofolate. Tetrahydrofolate + NAD+ <=> Dihydrofolate + NADH + H+ (R00936, EC 1.5.1.3). Catalysed by dihydrofolate reductase: SAAG_02034. Alternatively: Tetrahydrofolate + NADP+ <=> Dihydrofolate + NADPH + H+ (R00939, EC 1.5.1.3). Catalysed by dihydrofolate reductase: SAAG_02034.

Lysine biosynthesis, acetyl-DAP pathway, aspartate => lysine (module M00525, partly present)
(1) L-Aspartate <=> 4-Phospho-L-aspartate. Reaction R00480 (SAAG_02001, SAAG_02701), as in step 1 of module M00017.
(2) 4-Phospho-L-aspartate <=> L-Aspartate 4-semialdehyde. Reaction R02291 (SAAG_02002), as in step 2 of module M00017.
(3) L-Aspartate 4-semialdehyde <=> (2S,4S)-4-Hydroxy-2,3,4,5-tetrahydrodipicolinate. L-Aspartate 4-semialdehyde + Pyruvate <=> (2S,4S)-4-Hydroxy-2,3,4,5-tetrahydrodipicolinate + H2O (R10147, EC 4.3.3.7). Catalysed by 4-hydroxy-tetrahydrodipicolinate synthase: SAAG_02003.
(4) (2S,4S)-4-Hydroxy-2,3,4,5-tetrahydrodipicolinate <=> 2,3,4,5-Tetrahydrodipicolinate. 2,3,4,5-Tetrahydrodipicolinate + NAD+ + H2O <=> (2S,4S)-4-Hydroxy-2,3,4,5-tetrahydrodipicolinate + NADH + H+ (R04198, EC 1.17.1.8). Catalysed by 4-hydroxy-tetrahydrodipicolinate reductase: SAAG_02004. Alternatively: 2,3,4,5-Tetrahydrodipicolinate + NADP+ + H2O <=> (2S,4S)-4-Hydroxy-2,3,4,5-tetrahydrodipicolinate + NADPH + H+ (R04199, EC 1.17.1.8). Catalysed by 4-hydroxy-tetrahydrodipicolinate reductase: SAAG_02004.
(5) 2,3,4,5-Tetrahydrodipicolinate <=> N-Acetyl-L-2-amino-6-oxopimelate. 2,3,4,5-Tetrahydrodipicolinate + Acetyl-CoA + H2O <=> N-Acetyl-L-2-amino-6-oxopimelate + CoA (R04364, EC 2.3.1.89). Catalysed by tetrahydrodipicolinate N-acetyltransferase: SAAG_02005.
(6) N-Acetyl-L-2-amino-6-oxopimelate <=> N6-Acetyl-LL-2,6-diaminoheptanedioate. N6-Acetyl-LL-2,6-diaminoheptanedioate + 2-Oxoglutarate <=> N-Acetyl-L-2-amino-6-oxopimelate + L-Glutamate (R04467, EC 2.6.1.-). Catalysed by aminotransferase: SAAG_02161.
(7) N6-Acetyl-LL-2,6-diaminoheptanedioate <=> LL-2,6-Diaminoheptanedioate. Reaction R02733. No gene is listed for this step.
(8) LL-2,6-Diaminoheptanedioate <=> meso-2,6-Diaminoheptanedioate. Reaction R02735. No gene is listed for this step.
(9) meso-2,6-Diaminoheptanedioate <=> L-Lysine. meso-2,6-Diaminoheptanedioate <=> L-Lysine + CO2 (R00451, EC 4.1.1.20). Catalysed by diaminopimelate decarboxylase: SAAG_02008.

Pimeloyl-ACP biosynthesis, BioC-BioH pathway, malonyl-ACP => pimeloyl-ACP (module M00572, partly present)
(1) Malonyl-[acyl-carrier protein] <=> Malonyl-[acp] methyl ester. Reaction R09543. No gene is listed for this step.
(2) Malonyl-[acp] methyl ester <=> 3-Ketoglutaryl-[acp] methyl ester. Malonyl-[acp] methyl ester + Malonyl-[acyl-carrier protein] <=> 3-Ketoglutaryl-[acp] methyl ester + CO2 + Acyl-carrier protein (R10115, EC 2.3.1.179). Catalysed by 3-oxoacyl-[acyl-carrier-protein] synthase II: SAAG_01338.
(3) 3-Ketoglutaryl-[acp] methyl ester <=> 3-Hydroxyglutaryl-[acp] methyl ester. 3-Ketoglutaryl-[acp] methyl ester + NADPH + H+ <=> 3-Hydroxyglutaryl-[acp] methyl ester + NADP+ (R10116, EC 1.1.1.100). Catalysed by 3-oxoacyl-[acyl-carrier protein] reductase: SAAG_01828, SAAG_01878.
(4) 3-Hydroxyglutaryl-[acp] methyl ester <=> Enoylglutaryl-[acp] methyl ester. 3-Hydroxyglutaryl-[acp] methyl ester <=> Enoylglutaryl-[acp] methyl ester + H2O (R10117, EC 4.2.1.59). Catalysed by 3-hydroxyacyl-[acyl-carrier-protein] dehydratase: SAAG_02312.
(5) Enoylglutaryl-[acp] methyl ester <=> Glutaryl-[acp] methyl ester. Enoylglutaryl-[acp] methyl ester + NADPH + H+ <=> Glutaryl-[acp] methyl ester + NADP+ (R10118, EC 1.3.1.10). Catalysed by enoyl-[acyl-carrier protein] reductase I: SAAG_02118.
(6) Glutaryl-[acp] methyl ester <=> 3-Ketopimeloyl-[acp] methyl ester. Glutaryl-[acp] methyl ester + Malonyl-[acyl-carrier protein] <=> 3-Ketopimeloyl-[acp] methyl ester + CO2 + Acyl-carrier protein (R10119, EC 2.3.1.179). Catalysed by 3-oxoacyl-[acyl-carrier-protein] synthase II: SAAG_01338.
(7) 3-Ketopimeloyl-[acp] methyl ester <=> 3-Hydroxypimeloyl-[acp] methyl ester. 3-Ketopimeloyl-[acp] methyl ester + NADPH + H+ <=> 3-Hydroxypimeloyl-[acp] methyl ester + NADP+ (R10120, EC 1.1.1.100). Catalysed by 3-oxoacyl-[acyl-carrier protein] reductase: SAAG_01828, SAAG_01878.
(8) 3-Hydroxypimeloyl-[acp] methyl ester <=> Enoylpimeloyl-[acp] methyl ester. 3-Hydroxypimeloyl-[acp] methyl ester <=> Enoylpimeloyl-[acp] methyl ester + H2O (R10121, EC 4.2.1.59). Catalysed by 3-hydroxyacyl-[acyl-carrier-protein] dehydratase: SAAG_02312.
(9) Enoylpimeloyl-[acp] methyl ester <=> Pimeloyl-[acyl-carrier protein] methyl ester. Enoylpimeloyl-[acp] methyl ester + NADPH + H+ <=> Pimeloyl-[acyl-carrier protein] methyl ester + NADP+ (R10122, EC 1.3.1.10). Catalysed by enoyl-[acyl-carrier protein] reductase I: SAAG_02118.
(10) Pimeloyl-[acyl-carrier protein] methyl ester <=> Pimeloyl-[acyl-carrier protein]. Reaction R09725. No gene is listed for this step.

Siroheme biosynthesis, glutamyl-tRNA => siroheme (module M00846, partly present)
(1) L-Glutamyl-tRNA(Glu) <=> (S)-4-Amino-5-oxopentanoate. Reaction R04109 (SAAG_01577), as in step 1 of module M00926.
(2) (S)-4-Amino-5-oxopentanoate <=> 5-Aminolevulinate. Reaction R02272 (SAAG_01572, SAAG_02382), as in step 2 of module M00926.
(3) 5-Aminolevulinate <=> Porphobilinogen. Reaction R00036 (SAAG_01573), as in step 3 of module M00926.
(4) Porphobilinogen <=> Hydroxymethylbilane. Reaction R00084 (SAAG_01575), as in step 4 of module M00926.
(5) Hydroxymethylbilane <=> Uroporphyrinogen III. Reaction R03165 (SAAG_01574), as in step 5 of module M00926.
(6) Uroporphyrinogen III <=> Precorrin 2. 2 S-Adenosyl-L-methionine + Uroporphyrinogen III <=> 2 S-Adenosyl-L-homocysteine + Precorrin 2 (R03194, EC 2.1.1.107). Catalysed by uroporphyrin-III C-methyltransferase: SAAG_00225.
(7) Precorrin 2 <=> Sirohydrochlorin. Precorrin 2 + NAD+ <=> Sirohydrochlorin + NADH + H+ (R03947, EC 1.3.1.76). Catalysed by precorrin-2 dehydrogenase: SAAG_00439.
(8) Sirohydrochlorin <=> Siroheme. Reaction R02864. No gene is listed for this step.

De novo pyrimidine biosynthesis, glutamine (+ PRPP) => UMP (module M00051, partly present)
(1) L-Glutamine <=> Carbamoyl phosphate. 2 ATP + L-Glutamine + HCO3- + H2O <=> 2 ADP + Orthophosphate + L-Glutamate + Carbamoyl phosphate (R00575, EC 6.3.5.5). Catalysed by carbamoyl-phosphate synthase large subunit: SAAG_01800; carbamoyl-phosphate synthase small subunit: SAAG_01799.
(2) Carbamoyl phosphate <=> N-Carbamoyl-L-aspartate. Carbamoyl phosphate + L-Aspartate <=> Orthophosphate + N-Carbamoyl-L-aspartate (R01397, EC 2.1.3.2). Catalysed by aspartate carbamoyltransferase catalytic subunit: SAAG_01797.
(3) N-Carbamoyl-L-aspartate <=> (S)-Dihydroorotate. (S)-Dihydroorotate + H2O <=> N-Carbamoyl-L-aspartate (R01993, EC 3.5.2.3). Catalysed by dihydroorotase: SAAG_01798.
(4) (S)-Dihydroorotate <=> Orotate. (S)-Dihydroorotate + Fumarate <=> Orotate + Succinate (R01867, EC 1.3.98.1). Catalysed by dihydroorotate dehydrogenase (fumarate): SAAG_00409.
(5) Orotate + 5-Phospho-alpha-D-ribose 1-diphosphate <=> Orotidine 5'-phosphate. Orotidine 5'-phosphate + Diphosphate <=> Orotate + 5-Phospho-alpha-D-ribose 1-diphosphate (R01870, EC 2.4.2.10). Catalysed by orotate phosphoribosyltransferase: SAAG_01802.
(6) Orotidine 5'-phosphate <=> UMP. Orotidine 5'-phosphate <=> UMP + CO2 (R00965, EC 4.1.1.23). Catalysed by orotidine-5'-phosphate decarboxylase: SAAG_01801.

C5 isoprenoid biosynthesis, mevalonate pathway (module M00095, partly present)
(1) Acetyl-CoA <=> Acetoacetyl-CoA. 2 Acetyl-CoA <=> CoA + Acetoacetyl-CoA (R00238, EC 2.3.1.16, 2.3.1.9). Catalysed by acetyl-CoA C-acetyltransferase: SAAG_00842, SAAG_00997; acetyl-CoA acyltransferase: SAAG_00710.
(2) Acetoacetyl-CoA + Acetyl-CoA <=> (S)-3-Hydroxy-3-methylglutaryl-CoA. (S)-3-Hydroxy-3-methylglutaryl-CoA + CoA <=> Acetyl-CoA + H2O + Acetoacetyl-CoA (R01978, EC 2.3.3.10). Catalysed by hydroxymethylglutaryl-CoA synthase: SAAG_00367.
(3) (S)-3-Hydroxy-3-methylglutaryl-CoA <=> (R)-Mevalonate. Reaction R02082. No gene is listed for this step.
(4) (R)-Mevalonate <=> (R)-5-Phosphomevalonate. ATP + (R)-Mevalonate <=> ADP + (R)-5-Phosphomevalonate (R02245, EC 2.7.1.36). Catalysed by mevalonate kinase: SAAG_01012.
(5) (R)-5-Phosphomevalonate <=> (R)-5-Diphosphomevalonate. ATP + (R)-5-Phosphomevalonate <=> ADP + (R)-5-Diphosphomevalonate (R03245, EC 2.7.4.2). Catalysed by phosphomevalonate kinase: SAAG_01014.
(6) (R)-5-Diphosphomevalonate <=> Isopentenyl diphosphate. ATP + (R)-5-Diphosphomevalonate <=> ADP + Orthophosphate + Isopentenyl diphosphate + CO2 (R01121, EC 4.1.1.33). Catalysed by diphosphomevalonate decarboxylase: SAAG_01013.
(7) Isopentenyl diphosphate <=> Dimethylallyl diphosphate (R01123, EC 5.3.3.2). Catalysed by isopentenyl-diphosphate Delta-isomerase: SAAG_00172.

Cysteine biosynthesis, methionine => cysteine (module M00609, partly present)
(1) L-Methionine <=> S-Adenosyl-L-methionine. Orthophosphate + Diphosphate + S-Adenosyl-L-methionine <=> ATP + L-Methionine + H2O (R00177, EC 2.5.1.6). Catalysed by S-adenosylmethionine synthetase: SAAG_01687.
(2) S-Adenosyl-L-methionine <=> S-Adenosyl-L-homocysteine. Reaction R10404. No gene is listed for this step.
(3) S-Adenosyl-L-homocysteine <=> S-Ribosyl-L-homocysteine. S-Adenosyl-L-homocysteine + H2O <=> S-Ribosyl-L-homocysteine + Adenine (R00194, EC 3.2.2.9). Catalysed by adenosylhomocysteine nucleosidase: SAAG_01512.
(4) S-Ribosyl-L-homocysteine <=> L-Homocysteine. S-Ribosyl-L-homocysteine <=> (S)-4,5-Dihydroxypentane-2,3-dione + L-Homocysteine (R01291, EC 4.4.1.21). Catalysed by S-ribosylhomocysteine lyase: SAAG_02348.
(5) L-Homocysteine <=> L-Cystathionine. O-Acetyl-L-serine + L-Homocysteine <=> L-Cystathionine + Acetate (R10305, EC 2.5.1.134). Catalysed by cystathionine beta-synthase (O-acetyl-L-serine): SAAG_00914.
(6) L-Cystathionine <=> L-Cysteine. L-Cystathionine + H2O <=> L-Cysteine + Ammonia + 2-Oxobutanoate (R01001, EC 4.4.1.1). Catalysed by cystathionine gamma-lyase / homocysteine desulfhydrase: SAAG_00915.

Pyrimidine deoxyribonucleotide biosynthesis, UDP => dTTP (module M00938, partly present)
(1) UDP <=> dUDP. Reaction R02018 (SAAG_01155, SAAG_01156), as in step 7 of module M00053.
(2) dUDP <=> dUTP. Reaction R02331 (SAAG_02077), as in step 8 of module M00053.
(3) dUTP <=> dUMP. dUTP + H2O <=> dUMP + Diphosphate (R02100, EC 3.6.1.23). Catalysed by dUTP diphosphatase: SAAG_02687.
(4) dUMP <=> dTMP. dUMP + 5,10-Methylenetetrahydrofolate <=> Dihydrofolate + dTMP (R02101, EC 2.1.1.45). Catalysed by thymidylate synthase: SAAG_02035.
(5) dTMP <=> dTDP. Reaction R02094. No gene is listed for this step.
(6) dTDP <=> dTTP. ATP + dTDP <=> ADP + dTTP (R02093, EC 2.7.4.6). Catalysed by nucleoside-diphosphate kinase: SAAG_02077.

UDP-MurNAc biosynthesis, Fru-6P => UDP-MurNAc (module M00995, partly present)
(1) D-Fructose 6-phosphate <=> D-Glucosamine 6-phosphate. L-Glutamine + D-Fructose 6-phosphate <=> L-Glutamate + D-Glucosamine 6-phosphate (R00768, EC 2.6.1.16). Catalysed by glutamine---fructose-6-phosphate transaminase (isomerizing): SAAG_02367.
(2) D-Glucosamine 6-phosphate <=> alpha-D-Glucosamine 1-phosphate. alpha-D-Glucosamine 1-phosphate <=> D-Glucosamine 6-phosphate (R02060, EC 5.4.2.10). Catalysed by phosphoglucosamine mutase: SAAG_02375.
(3) alpha-D-Glucosamine 1-phosphate <=> N-Acetyl-alpha-D-glucosamine 1-phosphate. Reaction R05332. No gene is listed for this step.
(4) N-Acetyl-alpha-D-glucosamine 1-phosphate <=> UDP-N-acetyl-alpha-D-glucosamine. Reaction R00416. No gene is listed for this step.
(5) UDP-N-acetyl-alpha-D-glucosamine <=> UDP-N-acetyl-3-(1-carboxyvinyl)-D-glucosamine. Phosphoenolpyruvate + UDP-N-acetyl-alpha-D-glucosamine <=> UDP-N-acetyl-3-(1-carboxyvinyl)-D-glucosamine + Orthophosphate (R00660, EC 2.5.1.7). Catalysed by UDP-N-acetylglucosamine 1-carboxyvinyltransferase: SAAG_02313, SAAG_02338.
(6) UDP-N-acetyl-3-(1-carboxyvinyl)-D-glucosamine <=> UDP-N-acetylmuramate. UDP-N-acetylmuramate + NAD+ <=> UDP-N-acetyl-3-(1-carboxyvinyl)-D-glucosamine + NADH + H+ (R03191, EC 1.3.1.98). Catalysed by UDP-N-acetylmuramate dehydrogenase: SAAG_01162. Alternatively: UDP-N-acetylmuramate + NADP+ <=> UDP-N-acetyl-3-(1-carboxyvinyl)-D-glucosamine + NADPH + H+ (R03192, EC 1.3.1.98). Catalysed by UDP-N-acetylmuramate dehydrogenase: SAAG_01162.

Methylcitrate cycle (module M00982, partly present)
(1) Oxaloacetate + Propanoyl-CoA <=> 2-Methylcitrate. 2-Methylcitrate + CoA <=> Propanoyl-CoA + Oxaloacetate + H2O (R00931, EC 2.3.3.5). Catalysed by 2-methylcitrate synthase: SAAG_01599.
(2) 2-Methylcitrate <=> 2-Methyl-trans-aconitate. Reaction R11263. No gene is listed for this step.
(3) 2-Methyl-trans-aconitate <=> (Z)-But-2-ene-1,2,3-tricarboxylate. Reaction R11264. No gene is listed for this step.
(4) (Z)-But-2-ene-1,2,3-tricarboxylate <=> (2S,3R)-3-Hydroxybutane-1,2,3-tricarboxylate. (2S,3R)-3-Hydroxybutane-1,2,3-tricarboxylate <=> (Z)-But-2-ene-1,2,3-tricarboxylate + H2O (R04425, EC 4.2.1.99). Catalysed by aconitate hydratase A / 2-methylisocitrate dehydratase: SAAG_01960.
(5) (2S,3R)-3-Hydroxybutane-1,2,3-tricarboxylate <=> Succinate. Reaction R00409. No gene is listed for this step.
(6) Succinate <=> Fumarate. Reaction R02164 (SAAG_02256, SAAG_02255), as in step 8 of module M00009.
(7) Fumarate <=> (S)-Malate. Reaction R01082 (SAAG_01752), as in step 9 of module M00009.
(8) (S)-Malate <=> Oxaloacetate. Reaction R00361 (SAAG_00194, SAAG_00425), as in step 10 of module M00009.

Ornithine biosynthesis, glutamate => ornithine (module M00028, partly present)
(1) L-Glutamate <=> N-Acetyl-L-glutamate. Acetyl-CoA + L-Glutamate <=> CoA + N-Acetyl-L-glutamate (R00259, EC 2.3.1.1). Catalysed by glutamate N-acetyltransferase / amino-acid N-acetyltransferase: SAAG_00665.
(2) N-Acetyl-L-glutamate <=> N-Acetyl-L-glutamate 5-phosphate. ATP + N-Acetyl-L-glutamate <=> ADP + N-Acetyl-L-glutamate 5-phosphate (R02649, EC 2.7.2.8). Catalysed by acetylglutamate kinase: SAAG_00664.
(3) N-Acetyl-L-glutamate 5-phosphate <=> N-Acetyl-L-glutamate 5-semialdehyde. N-Acetyl-L-glutamate 5-semialdehyde + Orthophosphate + NADP+ <=> N-Acetyl-L-glutamate 5-phosphate + NADPH + H+ (R03443, EC 1.2.1.38). Catalysed by N-acetyl-gamma-glutamyl-phosphate reductase: SAAG_00666.
(4) N-Acetyl-L-glutamate 5-semialdehyde <=> N-Acetylornithine. Reaction R02283. No gene is listed for this step.
(5) N-Acetylornithine <=> L-Ornithine. N-Acetylornithine + L-Glutamate <=> L-Ornithine + N-Acetyl-L-glutamate (R02282, EC 2.3.1.35). Catalysed by glutamate N-acetyltransferase / amino-acid N-acetyltransferase: SAAG_00665.

Phenylalanine biosynthesis, chorismate => phenylpyruvate => phenylalanine (module M00024, partly present)
(1) Chorismate <=> Prephenate (R01715, EC 5.4.99.5). Catalysed by chorismate mutase: SAAG_01556; 3-deoxy-7-phosphoheptulonate synthase / chorismate mutase: SAAG_01639.
(2) Prephenate <=> Phenylpyruvate. Prephenate <=> Phenylpyruvate + H2O + CO2 (R01373, EC 4.2.1.51). Catalysed by prephenate dehydratase: SAAG_02435.
(3) Phenylpyruvate <=> L-Phenylalanine. L-Phenylalanine + 2-Oxoglutarate <=> Phenylpyruvate + L-Glutamate (R00694, EC 2.6.1.9). Catalysed by histidinol-phosphate aminotransferase: SAAG_00501, SAAG_01147.

Tyrosine biosynthesis, chorismate => HPP => tyrosine (module M00025, partly present)
(1) Chorismate <=> Prephenate. Reaction R01715 (SAAG_01556, SAAG_01639), as in step 1 of module M00024.
(2) Prephenate <=> 3-(4-Hydroxyphenyl)pyruvate. Prephenate + NAD+ <=> 3-(4-Hydroxyphenyl)pyruvate + CO2 + NADH + H+ (R01728, EC 1.3.1.12). Catalysed by prephenate dehydrogenase: SAAG_01975.
(3) 3-(4-Hydroxyphenyl)pyruvate <=> L-Tyrosine. L-Tyrosine + 2-Oxoglutarate <=> 3-(4-Hydroxyphenyl)pyruvate + L-Glutamate (R00734, EC 2.6.1.9). Catalysed by histidinol-phosphate aminotransferase: SAAG_00501, SAAG_01147.

Isoleucine biosynthesis, pyruvate => 2-oxobutanoate (module M00535, partly present)
(1) Pyruvate <=> (R)-2-Methylmalate. Reaction R07399. No gene is listed for this step.
(2) (R)-2-Methylmalate <=> 2-Methylmaleate. (R)-2-Methylmalate <=> 2-Methylmaleate + H2O (R03896, EC 4.2.1.35). Catalysed by 3-isopropylmalate/(R)-2-methylmalate dehydratase large subunit: SAAG_02558; 3-isopropylmalate/(R)-2-methylmalate dehydratase small subunit: SAAG_02559.
(3) 2-Methylmaleate <=> D-erythro-3-Methylmalate. 2-Methylmaleate + H2O <=> D-erythro-3-Methylmalate (R03898, EC 4.2.1.35). Catalysed by 3-isopropylmalate/(R)-2-methylmalate dehydratase large subunit: SAAG_02558; 3-isopropylmalate/(R)-2-methylmalate dehydratase small subunit: SAAG_02559.
(4) D-erythro-3-Methylmalate <=> 2-Oxobutanoate. 2-Oxobutanoate + CO2 + NADH + H+ <=> D-erythro-3-Methylmalate + NAD+ (R00994, EC 1.1.1.85). Catalysed by 3-isopropylmalate dehydrogenase: SAAG_02557.

Assimilatory nitrate reduction, nitrate => ammonia (module M00531, partly present)
(1) Nitrate <=> Nitrite. Nitrite + Acceptor + H2O <=> Nitrate + Reduced acceptor (R00798, EC 1.7.99.-). Catalysed by nitrate reductase / nitrite oxidoreductase, alpha subunit: SAAG_00224; nitrate reductase / nitrite oxidoreductase, beta subunit: SAAG_00223; nitrate reductase gamma subunit: SAAG_00221.
